Reactions with no subsystem in an organism or community that the file does not name
Subsystem of SRR9206338.asm1 (Gibbons-Lab/2021_microbiome_course_data), a genome-scale metabolic model of an organism or community that the file does not name. It holds 27 reactions and 21 genes.

reaction | equation | compartment | EC | gene rule | PMID
Aryl alcohol dehydrogenase | NADH + Phenylacetaldehyde ⇌ NAD+ + Phenylethyl alcohol | cytosol | - | - | -
Phosphoribosylaminoimidazole carboxylase | 5-amino-1-(5-phospho-D-ribosyl)imidazole + ATP + CO2 + H2O → 5-Carboxyamino-1-(5-phospho-D-ribosyl)imidazole + ADP + 2 H+ + Phosphate | cytosol | - | k141_24_21 | -
Phosphoribosylaminoimidazole carboxymutase | 5-Carboxyamino-1-(5-phospho-D-ribosyl)imidazole → 5-amino-1-(5-phospho-D-ribosyl)imidazole-4-carboxylate | cytosol | - | k141_24_22 | -
L-alanine dehydrogenase | 2 H+ + NADH + Ammonia + Pyruvate → L-Alanine + H2O + NAD+ | cytosol | - | k141_81_60 | -
Biomass reaction | 0.000223 10-Formyltetrahydrofolate + 0.513689 L-Alanine + 0.000223 S-Adenosyl-L-methionine + 0.295792 L-Arginine + 0.241055 L-Asparagine + 0.241055 L-Aspartate + 54.1248 ATP + 0.005205 Calcium + 0.005205 Chloride + 0.000576 CoA + 0.0001 Co2+ + 0.133508 CTP + 0.000709 Copper + 0.09158 L-Cysteine + 0.026166 DATP + 0.027017 DCTP + 0.027017 DGTP + 0.026166 DTTP + 0.000223 FAD + 0.006715 Fe2+ + 0.007808 Iron (Fe3+) + 0.26316 L-Glutamine + 0.26316 L-Glutamate + 0.612638 Glycine + 0.215096 GTP + 48.6015 H2O + 0.094738 L-Histidine + 0.290529 L-Isoleucine + 0.195193 Potassium + 0.450531 L-Leucine + 0.343161 L-Lysine + 0.153686 L-Methionine + 0.008675 Magnesium + 0.000223 5,10-Methylenetetrahydrofolate + 0.000691 Manganese + 0.0001 Menaquinol 8 + 0.001831 NAD+ + 0.000447 NADP+ + 0.185265 L-Phenylalanine + 0.221055 L-Proline + 0.000223 Pyridoxal 5'-phosphate + 0.000223 Riboflavin C17H20N4O6 + 0.215792 L-Serine + 0.004338 Sulfate + 0.000223 5,6,7,8-Tetrahydrofolate + 0.000223 Thiamine diphosphate + 0.253687 L-Threonine + 0.056843 L-Tryptophan + 0.137896 L-Tyrosine + 0.1 Undecaprenyl-diphospho-N-acetylmuramoyl-(N-acetylglucosamine)-L-ala-D-glu-meso-2,6-diaminopimeloyl-D-ala-D-ala + 0.144104 UTP + 0.423162 L-Valine + 0.000341 Zinc → 53.95 ADP + 53.95 H+ + 53.9457 Phosphate + 0.773903 Diphosphate | cytosol | - | - | -
L-aspartate oxidase (deaminating; oxaloacetate) | L-Aspartate + H2O + O2 → Hydrogen peroxide + H+ + Ammonia + Oxaloacetate | cytosol | - | k141_48_56 | -
Catalase  periplasm | 2 Hydrogen peroxide → 2 H2O + O2 | periplasm | - | k141_15_23 | -
CTP synthase (NH3) | ATP + Ammonia + UTP → ADP + CTP + H+ + Phosphate | cytosol | - | k141_20_67 | -
FGFT | N2-Formyl-N1-(5-phospho-D-ribosyl)glycinamide + 2 H+ + 5,6,7,8-Tetrahydrofolate → N1-(5-Phospho-D-ribosyl)glycinamide + H2O + 5,10-Methenyltetrahydrofolate | cytosol | - | k141_24_16 or k141_49_37 | -
Fumarate reductase NADH | Fumarate + H+ + NADH → NAD+ + Succinate | cytosol | - | k141_21_34 | -
Aldose 1 epimerase | D-Galactose ⇌ Alpha D galactose | cytosol | - | k141_15_5 | -
Galactokinase | Alpha D galactose + ATP → ADP + Alpha-D-Galactose 1-phosphate + H+ | cytosol | - | k141_64_79 | -
Glutamine synthetase | ATP + L-Glutamate + Ammonia → ADP + L-Glutamine + Phosphate | cytosol | - | k141_14_19 | -
Glutamyl tRNA synthetase | ATP + L-Glutamate + TRNA (Glu) → AMP + L-Glutamyl-tRNA(Glu) + Diphosphate | cytosol | - | k141_15_4 | -
Glycine oxidoreductase (NADH) | Glyoxylate + 2 H+ + NADH + Ammonia → Glycine + H2O + NAD+ | cytosol | - | k141_81_60 | -
Histidinol dehydrogenase | L-Histidinol + NAD+ → 2 H+ + L-Histidinal + NADH | cytosol | - | k141_38_29 | -
Histidinal dehydrogenase | H2O + L-Histidinal + NAD+ → H+ + L-Histidine + NADH | cytosol | - | k141_38_29 | -
2C-methyl-D-erythritol 2,4 cyclodiphosphate dehydratase (FRDX) | 2-C-methyl-D-erythritol 2,4-cyclodiphosphate + 2 Reduced ferredoxin + H+ → 2 Oxidized ferredoxin + 1-hydroxy-2-methyl-2-(E)-butenyl 4-diphosphate + H2O | cytosol | - | k141_29_126 | -
NADH peroxidase | Hydrogen peroxide + H+ + NADH → 2 H2O + NAD+ | cytosol | 1.11.1.1 | k141_29_120 and k141_29_121 | -
NADH oxidase | H+ + NADH + O2 → Hydrogen peroxide + NAD+ | cytosol | 1.6.3.1, 1.6.3.3 | k141_81_44 | -
PDC | 2-(alpha-Hydroxyethyl)thiamine diphosphate ⇌ Acetaldehyde + Thiamine diphosphate | cytosol | - | - | -
Pyruvate acetaldehydetransferase (decarboxylating) | 2 H+ + Pyruvate + Thiamine diphosphate → 2-(alpha-Hydroxyethyl)thiamine diphosphate + CO2 | cytosol | - | k141_31_32 | -
2-aceto-2-hydroxybutanoate synthase | 2-(alpha-Hydroxyethyl)thiamine diphosphate + 2-Oxobutanoate → (S)-2-Aceto-2-hydroxybutanoate + H+ + Thiamine diphosphate | cytosol | - | k141_31_32 | -
Acetolactate synthase | 2-(alpha-Hydroxyethyl)thiamine diphosphate + Pyruvate → (S)-2-Acetolactate + H+ + Thiamine diphosphate | cytosol | - | k141_31_32 | -
Phosphonate hydrogenase (periplasm) | H2O + Phosphonate → Hydrogen + Phosphate | periplasm | - | k141_40_29 | -
Prenyl transferase | Farnesyl diphosphate + 4 Isopentenyl diphosphate → All-trans-Heptaprenyl diphosphate + 4 Diphosphate | cytosol | - | k141_71_195 | -
Urease | H2O + Urea → CO2 + 2 Ammonia | cytosol | - | - | -